Glycine and Serine Metabolism in an organism or community that the file does not name
Subsystem of Recon2.2_FBC_gene_names_fixed (PhysiCelldFBA/dfba_sbml_models), a genome-scale metabolic model of an organism or community that the file does not name. It holds 5 reactions and 4 genes.
The model file names no subsystems; reactions are grouped by the subsystem or pathway that their identifiers have in BiGG, VMH, KEGG or MetaCyc, so a group may be only a fragment of its pathway.

- ATP(4-) + D-glycerate => 2-phosphonato-D-glycerate(3-) + ADP(3-) + H+ in the cytoplasm. glycerate kinase (EC 2.7.1.165, 2.7.1.31), no gene assigned.
- 3-phosphonato-D-glycerate(3-) + NAD(1-) => 3-phosphonatooxypyruvate(3-) + H+ + NADH(2-) in the cytoplasm. phosphoglycerate dehydrogenase (EC 1.1.1.95), encoded by HGNC_8923.
- 3-phosphonatooxypyruvate(3-) + L-glutamate(1-) => 2-oxoglutarate(2-) + O-phospho-L-serine in the cytoplasm. phosphoserine transaminase (EC 2.6.1.52), encoded by HGNC_19129.
- H2O + O-phospho-L-serine => phosphate + L-serine in the cytoplasm. phosphoserine phosphatase (L-serine) (EC 3.1.3.3), encoded by HGNC_9577.
- L-serine + (6S)-5,6,7,8-tetrahydrofolate(2-) <=> glycine + H2O + (6R)-5,10-methylenetetrahydrofolate(2-) in the cytoplasm. glycine hydroxymethyltransferase, reversible (EC 2.1.2.1), encoded by HGNC_10850.

Genes: HGNC_10850, HGNC_8923, HGNC_19129, HGNC_9577